A KEGG organism pathway
Organism: Sphingobium sp. WTD-1 (Prokaryotes > Bacteria > Alphaproteobacteria > Sphingobium)
Genes are placed on KEGG's reference pathway by orthology. The organism may not use every step.
Only part of this genome's gene assignments is listed here.

Reaction sequence 1
1) Palmitoyl-CoA => trans-Hexadec-2-enoyl-CoA. Palmitoyl-CoA + FAD <=> trans-Hexadec-2-enoyl-CoA + FADH2 (R01279, EC 1.3.8.7). Catalysed by acyl-CoA dehydrogenase: N6H05_05640, N6H05_16975, N6H05_19880, N6H05_26145.
2) trans-Hexadec-2-enoyl-CoA <=> (S)-3-Hydroxyhexadecanoyl-CoA. (S)-3-Hydroxyhexadecanoyl-CoA <=> trans-Hexadec-2-enoyl-CoA + H2O (R04738, EC 4.2.1.17). Catalysed by enoyl-CoA hydratase: N6H05_05425, N6H05_18345, N6H05_20030; 3-hydroxyacyl-CoA dehydrogenase / enoyl-CoA hydratase / 3-hydroxybutyryl-CoA epimerase: N6H05_03030, N6H05_18380.
3) (S)-3-Hydroxyhexadecanoyl-CoA <=> 3-Oxopalmitoyl-CoA. (S)-3-Hydroxyhexadecanoyl-CoA + NAD+ <=> 3-Oxopalmitoyl-CoA + NADH + H+ (R04737, EC 1.1.1.35). Catalysed by 3-hydroxyacyl-CoA dehydrogenase / enoyl-CoA hydratase / 3-hydroxybutyryl-CoA epimerase: N6H05_03030, N6H05_18380; 3-hydroxyacyl-CoA dehydrogenase: N6H05_26340.
4) 3-Oxopalmitoyl-CoA <=> Tetradecanoyl-CoA + Acetyl-CoA. Tetradecanoyl-CoA + Acetyl-CoA <=> CoA + 3-Oxopalmitoyl-CoA (R03991, EC 2.3.1.16). Catalysed by acetyl-CoA acyltransferase: N6H05_26185, N6H05_05180, N6H05_16930, N6H05_26345.
5) Tetradecanoyl-CoA => trans-Tetradec-2-enoyl-CoA. Tetradecanoyl-CoA + FAD <=> trans-Tetradec-2-enoyl-CoA + FADH2 (R03990, EC 1.3.8.7). Catalysed by acyl-CoA dehydrogenase: N6H05_05640, N6H05_16975, N6H05_19880, N6H05_26145.
6) trans-Tetradec-2-enoyl-CoA <=> (S)-3-Hydroxytetradecanoyl-CoA. (S)-3-Hydroxytetradecanoyl-CoA <=> trans-Tetradec-2-enoyl-CoA + H2O (R04740, EC 4.2.1.17). Catalysed by enoyl-CoA hydratase: N6H05_05425, N6H05_18345, N6H05_20030; 3-hydroxyacyl-CoA dehydrogenase / enoyl-CoA hydratase / 3-hydroxybutyryl-CoA epimerase: N6H05_03030, N6H05_18380.
7) (S)-3-Hydroxytetradecanoyl-CoA <=> 3-Oxotetradecanoyl-CoA. (S)-3-Hydroxytetradecanoyl-CoA + NAD+ <=> 3-Oxotetradecanoyl-CoA + NADH (R04739, EC 1.1.1.35). Catalysed by 3-hydroxyacyl-CoA dehydrogenase / enoyl-CoA hydratase / 3-hydroxybutyryl-CoA epimerase: N6H05_03030, N6H05_18380; 3-hydroxyacyl-CoA dehydrogenase: N6H05_26340.
8) 3-Oxotetradecanoyl-CoA <=> Lauroyl-CoA + Acetyl-CoA. Lauroyl-CoA + Acetyl-CoA <=> CoA + 3-Oxotetradecanoyl-CoA (R03858, EC 2.3.1.16). Catalysed by acetyl-CoA acyltransferase: N6H05_26185, N6H05_05180, N6H05_16930, N6H05_26345.
9) Lauroyl-CoA => 2-trans-Dodecenoyl-CoA. Lauroyl-CoA + FAD <=> 2-trans-Dodecenoyl-CoA + FADH2 (R03857, EC 1.3.8.7). Catalysed by acyl-CoA dehydrogenase: N6H05_05640, N6H05_16975, N6H05_19880, N6H05_26145.
10) 2-trans-Dodecenoyl-CoA <=> (S)-3-Hydroxydodecanoyl-CoA. (S)-3-Hydroxydodecanoyl-CoA <=> 2-trans-Dodecenoyl-CoA + H2O (R04170, EC 4.2.1.17). Catalysed by enoyl-CoA hydratase: N6H05_05425, N6H05_18345, N6H05_20030; 3-hydroxyacyl-CoA dehydrogenase / enoyl-CoA hydratase / 3-hydroxybutyryl-CoA epimerase: N6H05_03030, N6H05_18380.
11) (S)-3-Hydroxydodecanoyl-CoA <=> 3-Oxododecanoyl-CoA. (S)-3-Hydroxydodecanoyl-CoA + NAD+ <=> 3-Oxododecanoyl-CoA + NADH + H+ (R04741, EC 1.1.1.35). Catalysed by 3-hydroxyacyl-CoA dehydrogenase / enoyl-CoA hydratase / 3-hydroxybutyryl-CoA epimerase: N6H05_03030, N6H05_18380; 3-hydroxyacyl-CoA dehydrogenase: N6H05_26340.
12) 3-Oxododecanoyl-CoA <=> Decanoyl-CoA + Acetyl-CoA. Decanoyl-CoA + Acetyl-CoA <=> CoA + 3-Oxododecanoyl-CoA (R04742, EC 2.3.1.16). Catalysed by acetyl-CoA acyltransferase: N6H05_26185, N6H05_05180, N6H05_16930, N6H05_26345.
13) Decanoyl-CoA => trans-Dec-2-enoyl-CoA. Decanoyl-CoA + FAD <=> trans-Dec-2-enoyl-CoA + FADH2 (R04754, EC 1.3.8.7). Catalysed by acyl-CoA dehydrogenase: N6H05_05640, N6H05_16975, N6H05_19880, N6H05_26145.
14) trans-Dec-2-enoyl-CoA <=> (S)-Hydroxydecanoyl-CoA. (S)-Hydroxydecanoyl-CoA <=> trans-Dec-2-enoyl-CoA + H2O (R04744, EC 4.2.1.17). Catalysed by enoyl-CoA hydratase: N6H05_05425, N6H05_18345, N6H05_20030; 3-hydroxyacyl-CoA dehydrogenase / enoyl-CoA hydratase / 3-hydroxybutyryl-CoA epimerase: N6H05_03030, N6H05_18380.
15) (S)-Hydroxydecanoyl-CoA <=> 3-Oxodecanoyl-CoA. (S)-Hydroxydecanoyl-CoA + NAD+ <=> 3-Oxodecanoyl-CoA + NADH + H+ (R04743, EC 1.1.1.35). Catalysed by 3-hydroxyacyl-CoA dehydrogenase: N6H05_26340.
16) 3-Oxodecanoyl-CoA <=> Octanoyl-CoA + Acetyl-CoA. Octanoyl-CoA + Acetyl-CoA <=> CoA + 3-Oxodecanoyl-CoA (R03778, EC 2.3.1.16). Catalysed by acetyl-CoA acyltransferase: N6H05_26185, N6H05_05180, N6H05_16930, N6H05_26345.
17) Octanoyl-CoA => trans-Oct-2-enoyl-CoA. Octanoyl-CoA + FAD <=> trans-Oct-2-enoyl-CoA + FADH2 (R03777, EC 1.3.8.7). Catalysed by acyl-CoA dehydrogenase: N6H05_05640, N6H05_16975, N6H05_19880, N6H05_26145.
18) trans-Oct-2-enoyl-CoA <=> (S)-3-Hydroxyoctanoyl-CoA. (S)-3-Hydroxyoctanoyl-CoA <=> trans-Oct-2-enoyl-CoA + H2O (R04746, EC 4.2.1.17). Catalysed by enoyl-CoA hydratase: N6H05_05425, N6H05_18345, N6H05_20030; 3-hydroxyacyl-CoA dehydrogenase / enoyl-CoA hydratase / 3-hydroxybutyryl-CoA epimerase: N6H05_03030, N6H05_18380.
19) (S)-3-Hydroxyoctanoyl-CoA <=> 3-Oxooctanoyl-CoA. (S)-3-Hydroxyoctanoyl-CoA + NAD+ <=> 3-Oxooctanoyl-CoA + NADH + H+ (R04745, EC 1.1.1.35). Catalysed by 3-hydroxyacyl-CoA dehydrogenase / enoyl-CoA hydratase / 3-hydroxybutyryl-CoA epimerase: N6H05_03030, N6H05_18380; 3-hydroxyacyl-CoA dehydrogenase: N6H05_26340.
20) 3-Oxooctanoyl-CoA <=> Hexanoyl-CoA + Acetyl-CoA. Hexanoyl-CoA + Acetyl-CoA <=> CoA + 3-Oxooctanoyl-CoA (R04747, EC 2.3.1.16). Catalysed by acetyl-CoA acyltransferase: N6H05_26185, N6H05_05180, N6H05_16930, N6H05_26345.
21) Hexanoyl-CoA => trans-Hex-2-enoyl-CoA. Hexanoyl-CoA + FAD <=> trans-Hex-2-enoyl-CoA + FADH2 (R04751, EC 1.3.8.7). Catalysed by acyl-CoA dehydrogenase: N6H05_05640, N6H05_16975, N6H05_19880, N6H05_26145.
22) trans-Hex-2-enoyl-CoA <=> (S)-Hydroxyhexanoyl-CoA. (S)-Hydroxyhexanoyl-CoA <=> trans-Hex-2-enoyl-CoA + H2O (R04749, EC 4.2.1.17). Catalysed by enoyl-CoA hydratase: N6H05_05425, N6H05_18345, N6H05_20030; 3-hydroxyacyl-CoA dehydrogenase / enoyl-CoA hydratase / 3-hydroxybutyryl-CoA epimerase: N6H05_03030, N6H05_18380.
23) (S)-Hydroxyhexanoyl-CoA <=> 3-Oxohexanoyl-CoA. (S)-Hydroxyhexanoyl-CoA + NAD+ <=> 3-Oxohexanoyl-CoA + NADH + H+ (R04748, EC 1.1.1.35). Catalysed by 3-hydroxyacyl-CoA dehydrogenase / enoyl-CoA hydratase / 3-hydroxybutyryl-CoA epimerase: N6H05_03030, N6H05_18380; 3-hydroxyacyl-CoA dehydrogenase: N6H05_26340.
24) 3-Oxohexanoyl-CoA <=> Butanoyl-CoA + Acetyl-CoA. Acetyl-CoA + Butanoyl-CoA <=> CoA + 3-Oxohexanoyl-CoA (R01177, EC 2.3.1.16, 2.3.1.9). Catalysed by acetyl-CoA C-acetyltransferase: N6H05_03035, N6H05_05195, N6H05_05535, N6H05_16135, N6H05_16895, N6H05_17485, N6H05_18375, N6H05_20005, N6H05_26185, bktB (N6H05_26205); acetyl-CoA acyltransferase: N6H05_26185, N6H05_05180, N6H05_16930, N6H05_26345.
25) Butanoyl-CoA => Crotonoyl-CoA. Butanoyl-CoA + FAD <=> FADH2 + Crotonoyl-CoA (R01175, EC 1.3.8.7). Catalysed by acyl-CoA dehydrogenase: N6H05_05640, N6H05_16975, N6H05_19880, N6H05_26145.
26) Crotonoyl-CoA <=> (S)-3-Hydroxybutanoyl-CoA. (S)-3-Hydroxybutanoyl-CoA <=> Crotonoyl-CoA + H2O (R03026, EC 4.2.1.17). Catalysed by enoyl-CoA hydratase: N6H05_05425, N6H05_18345, N6H05_20030; 3-hydroxyacyl-CoA dehydrogenase / enoyl-CoA hydratase / 3-hydroxybutyryl-CoA epimerase: N6H05_03030, N6H05_18380.
27) (S)-3-Hydroxybutanoyl-CoA <=> Acetoacetyl-CoA. (S)-3-Hydroxybutanoyl-CoA + NAD+ <=> Acetoacetyl-CoA + NADH + H+ (R01975, EC 1.1.1.35). Catalysed by 3-hydroxyacyl-CoA dehydrogenase / enoyl-CoA hydratase / 3-hydroxybutyryl-CoA epimerase: N6H05_03030, N6H05_18380; 3-hydroxyacyl-CoA dehydrogenase: N6H05_26340.
28) Acetoacetyl-CoA <=> Acetyl-CoA. 2 Acetyl-CoA <=> CoA + Acetoacetyl-CoA (R00238, EC 2.3.1.16, 2.3.1.9). Catalysed by acetyl-CoA C-acetyltransferase: N6H05_03035, N6H05_05195, N6H05_05535, N6H05_16135, N6H05_16895, N6H05_17485, N6H05_18375, N6H05_20005, N6H05_26185, bktB; acetyl-CoA acyltransferase: N6H05_26185, N6H05_05180, N6H05_16930, N6H05_26345.

Further reactions
Hexadecanoic acid <=> Palmitoyl-CoA. ATP + Hexadecanoic acid + CoA <=> AMP + Palmitoyl-CoA + Diphosphate (R01280, EC 6.2.1.3). Catalysed by long-chain-fatty-acid---CoA ligase: N6H05_16985, N6H05_26365.
(S)-3-Hydroxybutanoyl-CoA <=> (R)-3-Hydroxybutanoyl-CoA (R03276, EC 5.1.2.3). Catalysed by 3-hydroxyacyl-CoA dehydrogenase / enoyl-CoA hydratase / 3-hydroxybutyryl-CoA epimerase: N6H05_03030, N6H05_18380.
Aldehyde <=> Fatty acid. Aldehyde + NAD+ + H2O <=> Fatty acid + NADH + H+ (R00631, EC 1.2.1.3). Catalysed by aldehyde dehydrogenase (NAD+): N6H05_05255, N6H05_05415, N6H05_15820, N6H05_16845.

Name of this pathway: Fatty acid degradation - Sphingobium sp. WTD-1
KEGG pathway spwt00071
Class: Metabolism > Lipid metabolism

Modules complete in this genome
beta-Oxidation, acyl-CoA synthesis (M00086)
beta-Oxidation (M00087)
